Path2Models BMID000000140593: Biosynthesis of siderophore group nonribosomal peptides
Organism: Pusillimonas sp. (strain T7-7)
2 reactions and 2 genes.
The model assigns no subsystems; reactions are grouped by the KEGG pathway of their KEGG reaction, so a group may be only a fragment of its pathway. Arrows are two-way because the pipeline did not curate directions.

1. chorismate hydroxymutase (MNXR3070_i), EC 5.4.4.2, 5.4.99.6
   chorismate(2-) <=> isochorismate(2-)  (intracellular)
   Genes: PT7_1969
   KEGG R01717

2. 2,3-dihydro-2,3-dihydroxybenzoate:NAD+ oxidoreductase (MNXR1542_i), EC 1.3.1.28
   H(+) + NADH(2-) + 2,3-dihydroxybenzoate <=> 2,3-dihydroxy-2,3-dihydrobenzoate + NAD(+)  (intracellular)
   Genes: PT7_0938
   KEGG R01505